Inositol phosphate metabolism in an organism or community that the file does not name
Subsystem of SRR9275516.asm1 (Gibbons-Lab/2021_microbiome_course_data), a genome-scale metabolic model of an organism or community that the file does not name. It holds 3 reactions and 2 genes.
The model file names no subsystems; reactions are grouped by the subsystem or pathway that their identifiers have in BiGG, VMH, KEGG or MetaCyc, so a group may be only a fragment of its pathway.

1. Myo Inositol 1 phosphate synthase (MI1PS), EC 5.5.1.4
   D-Glucose 6-phosphate => 1D-myo-Inositol 1-phosphate  (cytosol)
   Genes: k141_22_160

2. 1D-myo-inositol-3-phosphate lyase (isomerizing) (MI3PS), EC 5.5.1.4
   D-Glucose 6-phosphate <=> 1D-myo-Inositol 3-phosphate  (cytosol)
   Genes: k141_22_160

3. 1D-myo-Inositol 3-phosphate phosphohydrolase (MI3PP), EC 3.1.3.25
   H2O + 1D-myo-Inositol 3-phosphate => Myo-Inositol + Phosphate  (cytosol)
   Genes: k141_22_553

Genes: k141_22_160, k141_22_553